RNA polymerase - Alcaligenes faecalis JQ135
KEGG pathway afq03020
Organism: Alcaligenes faecalis JQ135 (Prokaryotes > Bacteria > Betaproteobacteria > Alcaligenes)
Projected from a reference pathway through KEGG orthologs, so not all of it need apply to this organism.
Class: Genetic Information Processing > Transcription

## Genes
* rpoB (AFA_18355): DNA-directed RNA polymerase subunit beta [K03043; EC 2.7.7.6]
* rpoC (AFA_18350): DNA-directed RNA polymerase subunit beta' [K03046; EC 2.7.7.6]
* AFA_17980: DNA-directed RNA polymerase subunit alpha [K03040; EC 2.7.7.6]
* AFA_10495: DNA-directed RNA polymerase subunit omega [K03060; EC 2.7.7.6]
